1737424.0 (lanl/friendlyNets): Reactions with no subsystem (part 2 of 2)
Organism: Blautia massiliensis (ex Durand et al. 2017)
236 reactions and 210 genes.

- 2-Acyl-sn-glycero-3-phosphoglycerol hexadec-9-enoyl + H2O <=> H+ + Glycerophosphoglycerol + hexadecenoate in the cytosol. Lysophospholipase L2 (2-acylglycerophosphoglycerol, n-C16:1) (EC 3.1.1.5), encoded by UEA30029.1 or UEA27790.1 or UEA29173.1.
- 2-Acyl-sn-glycero-3-phosphoethanolamine hexadec-9-enoyl + H2O <=> H+ + Glycerophosphoethanolamine + hexadecenoate in the cytosol. Lysophospholipase L2 (2-acylglycerophosphoethanolamine, n-C16:1) (EC 3.1.1.5), encoded by UEA30029.1 or UEA27790.1 or UEA29173.1.
- 1-Acyl-sn-glycero-3-phosphoethanolamine tetradec-7-enoyl + H2O <=> H+ + Glycerophosphoethanolamine + tetradecenoate in the cytosol. Lysophospholipase L1 (2-acylglycerophosphoethanolamine, n-C14:1) (periplasm) (EC 3.1.1.5), encoded by UEA30029.1 or UEA27790.1 or UEA29173.1.
- Myristoyl-ACP + 1-tetradecanoyl-sn-glycerol 3-phosphate + H+ => ACP + 1,2-ditetradecanoyl-sn-glycerol 3-phosphate in the cytosol. 1-tetradecanoyl-sn-glycerol 3-phosphate O-acyltransferase (n-C14:0) (EC 2.3.1.51), encoded by UEA28869.1 or UEA28697.1.
- CTP + 1,2-ditetradecanoyl-sn-glycerol 3-phosphate => PPi + H+ + CDP-1,2-ditetradecanoylglycerol in the cytosol. CDP-diacylglycerol synthetase (n-C14:0) (EC 2.7.7.41), encoded by UEA29910.1.
- 12-methyl-3-hydroxy-tetra-decanoyl-ACP <=> 12-methyl-trans-tetra-dec-2-enoyl-ACP + H2O in the cytosol. 12-methyl-3-hydroxy-tetra-decanoyl-ACP hydro-lyase (EC 4.2.1.0), encoded by UEA29211.1.
- LACT + H2O <=> Galactose + D-Glucose in the cytosol. Lactose galactohydrolase (EC 3.2.1.108, 3.2.1.23), encoded by UEA28517.1 or UEA28235.1 or UEA27889.1 or UEA27723.1 or UEA28430.1.
- Maltopentaose + H2O <=> Maltotetraose + D-Glucose in the cytosol. Maltodextrin glucosidase (maltopentaose), encoded by UEA28191.1 or UEA28449.1.
- H2O + Maltohexaose <=> D-Glucose + Maltopentaose in the cytosol. Maltodextrin glucosidase (maltohexaose), encoded by UEA28191.1 or UEA28449.1.
- H2O + Maltotetraose <=> D-Glucose + Amylotriose in the cytosol. Maltodextrin glucosidase (maltotetraose), encoded by UEA30050.1 or UEA28898.1.
- Maltoheptaose + H2O <=> D-Glucose + Maltohexaose in the cytosol. Maltodextrin glucosidase (maltoheptaose), encoded by UEA30050.1 or UEA28898.1.
- Maltose + Maltohexaose <=> D-Glucose + Maltoheptaose in the cytosol. Amylomaltase (maltohexaose) (EC 2.4.1.25), encoded by UEA28817.1 or UEA27789.1.
- Phosphate + Maltohexaose <=> Glucose-1-phosphate + Maltopentaose in the cytosol. Maltodextrin phosphorylase (maltohexaose), encoded by UEA28506.1 or UEA29532.1.
- Phosphate + Maltopentaose <=> Glucose-1-phosphate + Maltotetraose in the cytosol. Maltodextrin phosphorylase (maltopentaose), encoded by UEA28506.1 or UEA29532.1.
- Phosphate + Glycogen <=> Glucose-1-phosphate + glycogen(n-1) in the cytosol. 1,4-alpha-glucan-branching enzyme, encoded by UEA28506.1 or UEA29532.1.
- glycogen(n-1) + ADPglucose <=> Glycogen + ADP in the cytosol. glycogen synthase (ADPGlc) (EC 2.4.1.21), encoded by UEA27657.1.
- 1,2-Diacyl-sn-glycerol ditetradec-7-enoyl + ATP => 1,2-ditetradec-7-enoyl-sn-glycerol 3-phosphate + ADP in the cytosol. diacylglycerol kinase (n-C14:1) (EC 2.7.1.107), encoded by UEA28194.1.
- CTP + 1,2-ditetradec-7-enoyl-sn-glycerol 3-phosphate => CDP-1,2-ditetradec-7-enoylglycerol + PPi + H+ in the cytosol. CDP-diacylglycerol synthetase (n-C14:1) (EC 2.7.7.41), encoded by UEA29910.1.
- 1,2-Dianteisoheptadecanoyl-sn-glycerol + ATP <=> 1,2-dianteisoheptadecanoyl-sn-glycerol 3-phosphate + ADP in the cytosol. anteisoheptadecanoyl-Diacylglycerol kinase (EC 2.7.1.107), encoded by UEA28194.1.
- CTP + 1,2-dianteisoheptadecanoyl-sn-glycerol 3-phosphate => PPi + H+ + CDP-1,2-dianteisoheptadecanoylglycerol in the cytosol. anteisoheptadecanoyl-phosphatidate cytidylyltransferase (EC 2.7.7.41), encoded by UEA29910.1.
- H2S2O3 + O-Acetyl-L-serine + trdrd => Acetate + Sulfite + H+ + L-Cysteine + trdox in the cytosol. O3-acetyl-L-serine:thiosulfate 2-amino-2-carboxyethyltransferase (reducing, L-cysteine-forming) (EC 2.5.1.47, 2.5.1.49), encoded by UEA28410.1.
- 30 UDP-N-acetyl-D-galactosamine + H2O + 30 UDP-glucose <=> tcam + 30 UDP + 30 H+ + 30 UMP in the cytosol. TECA4S, encoded by UEA29412.1 or UEA29413.1.
- 45 UDPglucuronate + 45 UDP-N-acetyl-D-galactosamine <=> teichuronic acid (GlcA + GalNac, 45 repeating unit) + 45 UDP + 45 UMP in the cytosol. teichuronic acid (n=45), unlinked, GalNAc-GlcA repeated, encoded by UEA29721.1.
- 7-methyl-3-hydroxy-octanoyl-ACP <=> 7-methyl-trans-oct-2-enoyl-ACP + H2O in the cytosol. 7-methyl-3-hydroxy-octanoyl-ACP hydro-lyase (EC 4.2.1.0), encoded by UEA29211.1.
- TTP + NAD => dTDP + NADP + H+ in the cytosol. NAD kinase (dTTP) (EC 2.7.1.23), encoded by UEA27662.1.
- gly-pro-L + H2O => Glycine + L-Proline in the cytosol. methionyl aminopeptidase, encoded by UEA30556.1 or UEA28165.1 or UEA28166.1 or UEA30556.1 or UEA28165.1 or UEA27992.1 or UEA29945.1.
- L-Lactate + Ubiquinone-8 => Ubiquinol-8 + Pyruvate in the cytosol. lactate oxidation (EC 1.1.2.3), encoded by UEA28352.1.
- UTP + Pyruvate => UDP + Phosphoenolpyruvate + H+ in the cytosol. UTP:pyruvate 2-O-phosphotransferase (EC 2.7.1.40), encoded by UEA29995.1.
- Reducedferredoxin + CO2 + Acetyl-CoA + H+ <=> Oxidizedferredoxin + CoA + Pyruvate in the cytosol. pyruvate ferredoxin oxidoreductase (EC 1.2.7.1), encoded by UEA27346.1.
- Pyruvate + CTP => Phosphoenolpyruvate + H+ + CDP in the cytosol. CTP:pyruvate 2-O-phosphotransferase (EC 2.7.1.40), encoded by UEA29995.1.
- H2O + ATP + CO2 + Pyruvate => ADP + Phosphate + Oxaloacetate + 2 H+ in the cytosol. pyruvate carboxylase, no gene assigned.
- 1,2-Diisopentadecanoyl-sn-glycerol + ATP <=> 1,2-diisopentadecanoyl-sn-glycerol 3-phosphate + ADP in the cytosol. isopentadecanoyl-Diacylglycerol kinase (EC 2.7.1.107), encoded by UEA28194.1.
- CTP + 1,2-diisopentadecanoyl-sn-glycerol 3-phosphate => PPi + H+ + CDP-1,2-diisopentadecanoylglycerol in the cytosol. isopentadecanoyl-phosphatidate cytidylyltransferase (EC 2.7.7.41), encoded by UEA29910.1.
- 1,2-Diacyl-sn-glycerol dioctadec-11-enoyl + ATP <=> 1,2-dioctadec-11-enoyl-sn-glycerol 3-phosphate + ADP in the cytosol. diacylglycerol kinase (n-C18:1) (EC 2.7.1.107), encoded by UEA28194.1.
- CTP + 1,2-dioctadec-11-enoyl-sn-glycerol 3-phosphate => PPi + H+ + CDP-1,2-dioctadec-11-enoylglycerol in the cytosol. CDP-diacylglycerol synthetase (n-C18:1) (EC 2.7.7.41), encoded by UEA29910.1.
- 1,2-Diacyl-sn-glycerol dihexadecanoyl + ATP => 1,2-dihexadecanoyl-sn-glycerol 3-phosphate + ADP in the cytosol. diacylglycerol kinase (n-C16:0) (EC 2.7.1.107), encoded by UEA28194.1.
- CTP + 1,2-dihexadecanoyl-sn-glycerol 3-phosphate => PPi + H+ + CDP-1,2-dihexadecanoylglycerol in the cytosol. CDP-diacylglycerol synthetase (n-C16:0) (EC 2.7.7.41), encoded by UEA29910.1.
- Undecaprenyl-diphospho-N-acetylmuramoyl-(N-acetylglucosamine)-L-alanyl-D-glutamyl-L-lysyl-D-alanyl-D-alanine + ATP + NH3 => Undecaprenyl-diphospho-N-acetylmuramoyl-(N-acetylglucosamine)-L-alanyl-D-glutaminyl-L-lysyl-D-alanyl-D-alanine + ADP + Phosphate + H+ in the cytosol. Undecaprenyl-diphospho-N-acetylmuramoyl-(N-acetylglucosamine)- (EC 6.3.1.2), encoded by UEA29775.1.
- H+ + dATP + GMP <=> GDP + dADP in the cytosol. guanylate kinase (GMP:dATP), encoded by UEA30062.1.
- 6-methyl-3-hydroxy-octanoyl-ACP <=> 6-methyl-trans-oct-2-enoyl-ACP + H2O in the cytosol. 6-methyl-3-hydroxy-octanoyl-ACP hydro-lyase (EC 4.2.1.0), encoded by UEA29211.1.
- Brachiose + H2O => 2 D-Glucose in the cytosol. Isomaltose 6-alpha-D-glucanohydrolase (EC 3.2.1.10), encoded by UEA30050.1 or UEA28898.1.
- => RNA transcription in the cytosol. RNA transcription, encoded by (UEA28421.1 or UEA28422.1) and UEA28659.1 and UEA30022.1 and UEA29786.1 and UEA27983.1 and (UEA28421.1 or UEA28422.1) and UEA29810.1.
- two linked disacharide pentapeptide and tetrapeptide murein units (uncrosslinked, middle of chain) + H2O <=> D-Alanine + two linked disacharide tetrapeptide murein units (uncrosslinked, middle of chain) in the cytosol. murein D,D-carboxypeptidase (murein5p4p) (periplasm) (EC 3.4.16.4), encoded by UEA30467.1 or UEA30153.1 or UEA30447.1 or UEA28750.1 or UEA30453.1 or UEA30246.1 or UEA29397.1 or UEA28507.1 or UEA29390.1.
- two disacharide linked murein units, pentapeptide crosslinked tetrapeptide (A2pm->D-ala) (middle of chain) + H2O <=> D-Alanine + two disacharide linked murein units, tetrapeptide corsslinked tetrapeptide (A2pm->D-ala) (middle of chain) in the cytosol. murein D,D-carboxypeptidase (murein5px4p) (periplasm) (EC 3.4.16.4), encoded by UEA30467.1 or UEA30153.1 or UEA30447.1 or UEA28750.1 or UEA30453.1 or UEA30246.1 or UEA29397.1 or UEA28507.1 or UEA29390.1.
- 45 ATP + 45 D-Alanine + Prenol-45n teichoic acid => 45 PPi + 45 AMP + 90 H+ + Prenol-45n teichoic acid-alanine substituted in the cytosol. D-alanine-poly(phosphoribitol) ligase (EC 6.1.1.13), no gene assigned.
- 24 ATP + 24 D-Alanine + Stearoyllipoteichoic acid (n=24), linked, unsubstituted => 24 PPi + 24 AMP + 48 H+ + Stearoyllipoteichoic acid (n=24), linked, D-alanine substituted in the cytosol. stearoyl-lipoteichoic acid synthesis (n=24), unlinked, D-alanine substituted, no gene assigned.
- two disacharide linked murein units, tetrapeptide corsslinked tetrapeptide (A2pm->D-ala) (middle of chain) + H2O <=> two linked disacharide tetrapeptide murein units (uncrosslinked, middle of chain) in the cytosol. murein D,D-endopeptidase (murein4px4p) (periplasm), encoded by UEA30467.1 or UEA30153.1 or UEA30447.1 or UEA28750.1 or UEA30453.1 or UEA30246.1 or UEA29397.1 or UEA28507.1 or UEA29390.1.
- (R)-3-hydroxy-cis-vacc-11-enoyl-[acyl-carrier protein] <=> trans-3-cis-11-vacceoyl-[acyl-carrier protein] + H2O in the cytosol. 3-hydroxyacyl-[acyl-carrier-protein] dehydratase (n-C18:1) (EC 4.2.1.61), encoded by UEA29211.1.
- Aminoacetaldehyde + H2O + NAD => NADH + Glycine + 2 H+ in the cytosol. aldehyde dehydrogenase (aminoacetaldehyde, NAD), encoded by UEA29529.1.
- Ala-Leu + H2O => L-Alanine + L-Leucine in the cytosol. aminopeptidase (EC 3.4.13.18), encoded by UEA30556.1 or UEA28165.1 or UEA28166.1 or UEA30556.1 or UEA28165.1 or UEA27992.1 or UEA29945.1.
- => Protein biosynthesis in the cytosol. Protein biosynthesis, encoded by (UEA27492.1 and (UEA28790.1 or UEA28768.1) and UEA28494.1 and UEA29663.1 and UEA29856.1 and UEA28425.1 and UEA28010.1 and UEA30118.1 and UEA27996.1 and UEA27998.1 and UEA27473.1 and UEA30375.1 and UEA28001.1 and UEA28221.1 and UEA27841.1 and UEA27986.1 and UEA29451.1 and (UEA29777.1 or UEA27491.1) and UEA28006.1 and UEA30014.1 and UEA28222.1 and UEA28009.1 and UEA28014.1 and UEA29779.1 and UEA29450.1 and UEA28013.1 and UEA28039.1 and UEA30377.1 and UEA27482.1 and UEA28004.1 and UEA29780.1 and UEA28660.1 and UEA29665.1 and UEA30430.1 and UEA28011.1 and UEA29778.1 and UEA28002.1 and UEA30599.1 and UEA27995.1 and UEA29946.1 and UEA28012.1 and UEA30053.1 and UEA30466.1 and UEA30376.1 and UEA28007.1 and UEA28256.1 and UEA29367.1 and UEA30569.1 and UEA30035.1 and UEA28861.1 and UEA27999.1 and UEA29281.1 and UEA28000.1 and UEA29661.1 and UEA27987.1 and UEA28475.1 and UEA29937.1 and UEA29818.1 and UEA27997.1 and UEA27982.1 and UEA27984.1 and UEA27680.1 and UEA28281.1 and UEA30418.1 and UEA28476.1 and UEA30515.1 and UEA27985.1 and UEA28008.1 and UEA28640.1 and UEA28005.1 and UEA30116.1 and UEA28003.1) or UEA28424.1 or UEA28845.1 or UEA27827.1 or UEA28860.1.
- 2-Demethylmenaquinol 8 + Fumarate <=> 2-Demethylmenaquinone 8 + Succinate in the cytosol. fumarate reductase (EC 1.3.99.1), encoded by UEA28353.1.
- Menaquinol 8 + Fumarate <=> Menaquinone 8 + Succinate in the cytosol. fumarate reductase (EC 1.3.99.1), encoded by UEA28353.1.
- L-Lactate + Menaquinone 8 => Pyruvate + Menaquinol 8 in the cytosol. L-Lactate dehydrogenase (menaquinone) (EC 1.1.2.3), encoded by UEA28352.1.
- S-Adenosyl-L-methionine + 2-Demethylmenaquinone 8 => S-Adenosyl-homocysteine + H+ + Menaquinone 8 in the cytosol. S-adenosylmethione:2-demethylmenaquinone methyltransferase, no gene assigned.
- S-Adenosyl-L-methionine + 2 H+ + Cobalt-precorrin 2 <=> S-Adenosyl-homocysteine + Cobalt-precorrin 3 in the cytosol. Cobalt-precorrin-2 C(20)-methyltransferase (EC 2.1.1.151), encoded by UEA27300.1.
- ATP + Phosphate <=> ADP + PPi in the cytosol. polyphosphate kinase (EC 2.7.4.1), encoded by UEA30608.1 or UEA29798.1.
- GDP-L-rhamnose + NADP <=> GDP-4-oxo-L-rhamnose + NADPH + H+ in the cytosol. dTDP-6-deoxy-L-mannose:NADP+ 4-oxidoreductase (EC 1.1.1.133), encoded by UEA28030.1 or UEA29737.1.
- Glyoxalate + H2O + NAD <=> Oxalate + NADH + 2 H+ in the cytosol. aldehyde dehydrogenase (glyoxylate, NAD), encoded by UEA29529.1.
- N-Acetyl-D-glucosamine(anhydrous)N-Acetylmuramyl-tripeptide + H2O <=> L-alanine-D-glutamate-meso-2,6-diaminoheptanedioate + N-Acetyl-D-glucosamine(anhydrous)N-Acetylmuramic acid in the cytosol. N-Acetyl-D-glucosamine(anhydrous)N-Acetylmuramyl-tripeptide amidase, encoded by UEA29673.1 or UEA27620.1 or UEA28414.1 or UEA27505.1 or UEA30470.1.
- 1,6-anhydrous-N-Acetylmuramyl-tripeptide + H2O <=> 1,6-anhydrous-N-Acetylmuramate + L-alanine-D-glutamate-meso-2,6-diaminoheptanedioate in the cytosol. anhydrous-N-Acetylmuramyl-tripeptide amidase, encoded by UEA29673.1 or UEA27620.1 or UEA28414.1 or UEA27505.1 or UEA30470.1.
- 1,6-anhydrous-N-Acetylmuramyl-tetrapeptide + H2O <=> L-alanine-D-glutamate-meso-2,6-diaminoheptanedioate-D-alanine + 1,6-anhydrous-N-Acetylmuramate in the cytosol. anhydrous-N-Acetylmuramyl-tetrapeptide amidase, encoded by UEA29673.1 or UEA27620.1 or UEA28414.1 or UEA27505.1 or UEA30470.1.
- N-Acetyl-D-glucosamine(anhydrous)N-Acetylmuramyl-tetrapeptide + H2O <=> L-alanine-D-glutamate-meso-2,6-diaminoheptanedioate-D-alanine + N-Acetyl-D-glucosamine(anhydrous)N-Acetylmuramic acid in the cytosol. N-Acetyl-D-glucosamine(anhydrous)N-Acetylmuramyl-tetrapeptide amidase, encoded by UEA29673.1 or UEA27620.1 or UEA28414.1 or UEA27505.1 or UEA30470.1.
- 1,2-Diisohexadecanoyl-sn-glycerol + ATP => ADP + 1,2-diisohexadecanoyl-sn-glycerol 3-phosphate in the cytosol. isohexadecanoyl-Diacylglycerol kinase (EC 2.7.1.107), encoded by UEA28194.1.
- 1,2-diisohexadecanoyl-sn-glycerol 3-phosphate + CTP => PPi + H+ + CDP-1,2-diisohexadecanoylglycerol in the cytosol. isohexadecanoyl-phosphatidate cytidylyltransferase (EC 2.7.7.41), encoded by UEA29910.1.
- 2-Acyl-sn-glycero-3-phosphoglycerol tetradec-7-enoyl + H2O => H+ + Glycerophosphoglycerol + tetradecenoate in the cytosol. Lysophospholipase L2 (2-acylglycerophosphoglycerol, n-C14:1) (EC 3.1.1.5), encoded by UEA30029.1 or UEA27790.1 or UEA29173.1.
- 1,2-Diacyl-sn-glycerol dioctadecanoyl + ATP => ADP + 1,2-dioctadecanoyl-sn-glycerol 3-phosphate in the cytosol. diacylglycerol kinase (n-C18:0) (EC 2.7.1.107), encoded by UEA28194.1.
- 1,2-dioctadecanoyl-sn-glycerol 3-phosphate + CTP => CDP-1,2-dioctadecanoylglycerol + PPi + H+ in the cytosol. CDP-diacylglycerol synthetase (n-C18:0) (EC 2.7.7.41), encoded by UEA29910.1.
- 1-Deoxy-D-xylulose + ATP => ADP + H+ + 1-deoxy-D-xylulose5-phosphate in the cytosol. 1-Deoxy-D-xylulose kinase (EC 2.7.1.-), encoded by UEA29350.1 or UEA29501.1.
- Dextrin + 5 H2O => 6 D-Glucose in the cytosol. Maltodextrin glucosidase (dextrin), encoded by UEA30050.1 or UEA28898.1.
- H2O + 1,3-Bisphospho-D-glycerate => Phosphate + H+ + 3-Phosphoglycerate in the cytosol. 3-Phospho-D-glyceroyl phosphate phosphohydrolase (EC 3.6.1.7), encoded by UEA29198.1.
- D-Fructose + ATP => ADP + H+ + D-fructose-6-phosphate in the cytosol. ATP:D-fructose 6-phosphotransferase (EC 2.7.1.1, 2.7.1.4), encoded by UEA30581.1 or UEA29702.1 or UEA30589.1.
- D-glucose-6-phosphate <=> D-fructose-6-phosphate in the cytosol. D-glucose-6-phosphate aldose-ketose-isomerase (EC 5.3.1.9), encoded by UEA30069.1 or UEA29652.1.
- H2O + Arbutin-6P <=> D-glucose-6-phosphate + Quinol in the cytosol. Arbutin 6-phosphate glucohydrolase (EC 3.2.1.86), encoded by UEA28461.1.
- Octadecenoyl-ACP + H+ + 1-octadec-11-enoyl-sn-glycerol 3-phosphate => ACP + 1,2-dioctadec-11-enoyl-sn-glycerol 3-phosphate in the cytosol. 1-octadec-7-enoyl-sn-glycerol 3-phosphate O-acyltransferase (n-C18:1) (EC 2.3.1.51), encoded by UEA28869.1 or UEA28697.1.
- 13-methyl-3-hydroxy-tetra-decanoyl-ACP <=> 13-methyl-trans-tetra-dec-2-enoyl-ACP + H2O in the cytosol. 13-methyl-3-hydroxy-tetra-decanoyl-ACP hydro-lyase (EC 4.2.1.0), encoded by UEA29211.1.
- H2O + Salicin-6P => D-glucose-6-phosphate + Saligenin in the cytosol. 6-phospho-beta-glucosidase, encoded by UEA28461.1.
- 1,2-Diisoheptadecanoyl-sn-glycerol + ATP <=> 1,2-diisoheptadecanoyl-sn-glycerol 3-phosphate + ADP in the cytosol. isoheptadecanoyl-Diacylglycerol kinase (EC 2.7.1.107), encoded by UEA28194.1.
- CTP + 1,2-diisoheptadecanoyl-sn-glycerol 3-phosphate => PPi + H+ + CDP-1,2-diisoheptadecanoylglycerol in the cytosol. isoheptadecanoyl-phosphatidate cytidylyltransferase (EC 2.7.7.41), encoded by UEA29910.1.
- R-3-Hydroxyoctadecanoyl-acyl-carrierprotein- <=> trans-octadec-2-enoyl-[acyl-carrier protein] + H2O in the cytosol. 3-hydroxyacyl-[acyl-carrier-protein] dehydratase (n-C18:0) (EC 4.2.1.61), encoded by UEA29211.1.
- hexadecanoyl-acp + Malonyl-acyl-carrierprotein- => CO2 + ACP + 3-Oxooctodecanoyl-ACP in the cytosol. 3-Oxooctodecanoyl-ACP:malonyl-[acyl-carrier-protein] C-acyltransferase (decarboxylating) (EC 2.3.1.0), encoded by UEA29209.1.
- 3-Oxooctodecanoyl-ACP + NADPH + H+ <=> 3-Hydroxyoctodecanoyl-ACP + NADP in the cytosol. 3-Hydroxyoctodecanoyl-ACP:NADP+ oxidoreductase (EC 1.1.1.0), encoded by UEA29208.1.
- 3-Hydroxyoctodecanoyl-ACP <=> trans-Octodec-2-enoyl-ACP + H2O in the cytosol. trans-Octodec-2-enoyl-ACP hydro-lyase (EC 4.2.1.0), encoded by UEA29211.1.
- 1,2-Dianteisopentadecanoyl-sn-glycerol + ATP <=> ADP + 1,2-dianteisopentadecanoyl-sn-glycerol 3-phosphate in the cytosol. anteisopentadecanoyl-Diacylglycerol kinase (EC 2.7.1.107), encoded by UEA28194.1.
- 1,2-dianteisopentadecanoyl-sn-glycerol 3-phosphate + CTP => PPi + H+ + CDP-1,2-dianteisopentadecanoylglycerol in the cytosol. anteisopentadecanoyl-phosphatidate cytidylyltransferase (EC 2.7.7.41), encoded by UEA29910.1.
- 9-methyl-3-hydroxy-decanoyl-ACP <=> 9-methyl-trans-dec-2-enoyl-ACP + H2O in the cytosol. 9-methyl-3-hydroxy-decanoyl-ACP hydro-lyase (EC 4.2.1.0), encoded by UEA29211.1.
- 2-Acyl-sn-glycero-3-phosphoethanolamine tetradec-7-enoyl + H2O => H+ + Glycerophosphoethanolamine + tetradecenoate in the cytosol. Lysophospholipase L2 (2-acylglycerophosphoethanolamine, n-C14:1) (EC 3.1.1.5), encoded by UEA30029.1 or UEA27790.1 or UEA29173.1.
- ATP + DKH => ADP + H+ + DKHP in the cytosol. ATP:5-dehydro-2-deoxy-D-gluconate 6-phosphotransferase, encoded by UEA27710.1.
- Isopentenyldiphosphate + pendp => PPi + H+ + all-trans-Hexaprenyl diphosphate in the cytosol. PPTT (EC 2.5.1.-, 2.5.1.33), encoded by UEA28359.1.
- Isopentenyldiphosphate + all-trans-Hexaprenyl diphosphate => all-trans-Heptaprenyl diphosphate + PPi + H+ in the cytosol. trans-hexaprenyltranstransferase (EC 2.5.1.-, 2.5.1.30), encoded by UEA28359.1.
- Isopentenyldiphosphate + all-trans-Heptaprenyl diphosphate => Farnesylfarnesylgeraniol + PPi + H+ in the cytosol. rxn12008 (EC 2.5.1.-), no gene assigned.
- H2O + H+ + L-2-Lysophosphatidylethanolamine => Glycerophosphoethanolamine + ocdca in the cytosol. Lysophospholipase L1 (2-acylglycerophosphoethanolamine, n-C18:0) (periplasm) (EC 3.1.1.5), encoded by UEA30029.1 or UEA27790.1 or UEA29173.1.
- 2-tetradec-7-enoyl-sn-glycerol 3-phosphate + H2O => 2 H+ + Glycerol-3-phosphate + tetradecenoate in the cytosol. Lysophospholipase L2 (2-acylglycerophosphotidate, n-C14:1) (EC 3.1.1.5), encoded by UEA30029.1 or UEA27790.1 or UEA29173.1.
- three disacharide linked murein units (tetrapeptide crosslinked tetrapeptide (A2pm->D-ala) & tetrapeptide corsslinked tetrapeptide (A2pm->D-ala)) (middle of chain) + H2O <=> three disacharide linked murein units (tetrapeptide crosslinked tetrapeptide (A2pm->D-ala), one uncrosslinked tetrapaptide) (middle of chain) in the cytosol. murein D,D-endopeptidase (murein4px4px4p) (periplasm), encoded by UEA30467.1 or UEA30153.1 or UEA30447.1 or UEA28750.1 or UEA30453.1 or UEA30246.1 or UEA29397.1 or UEA28507.1 or UEA29390.1.
- 1,2-Diacyl-sn-glycerol didodecanoyl + ATP => ADP + 1,2-didodecanoyl-sn-glycerol 3-phosphate in the cytosol. diacylglycerol kinase (n-C12:0) (EC 2.7.1.107), encoded by UEA28194.1.
- 1,2-didodecanoyl-sn-glycerol 3-phosphate + CTP => CDP-1,2-didodecanoylglycerol + PPi + H+ in the cytosol. CDP-diacylglycerol synthetase (n-C12:0) (EC 2.7.7.41), encoded by UEA29910.1.
- cellobiose 6-phoshate + H2O => D-Glucose + D-glucose-6-phosphate in the cytosol. 6-phospho-beta-D-glucosyl-(1->4)-D-glucose 6-phosphoglucohydrolase (EC 3.2.1.86), encoded by UEA28461.1.
- ATP + NH3 + Undecaprenyl-diphospho-N-acetylmuramoyl--N-acetylglucosamine-L-ala-D-glu-meso-2-6-diaminopimeloyl-D-ala-D-ala => Undecaprenyl-diphospho-N-acetylmuramoyl-(N-acetylglucosamine)-L-alanyl-D-glutaminyl-meso-2,6-diaminopimeloyl-D-alanyl-D-alanine + ADP + Phosphate + H+ in the cytosol. Undecaprenyl-diphospho-N-acetylmuramoyl-(N-acetylglucosamine)- (EC 6.3.1.2), encoded by UEA29775.1.
- (R)-3-hydroxy-cis-myristol-7-eoyl-[acyl-carrier protein] <=> trans-3-cis-7-myristoleoyl-[acyl-carrier protein] + H2O in the cytosol. 3-hydroxyacyl-[acyl-carrier-protein] dehydratase (n-C14:1) (EC 4.2.1.61), encoded by UEA29211.1.
- H2O + NAD + AIR <=> NADH + 2 Formate + 4 H+ + 4-Amino-5-phosphomethyl-2-methylpyrimidine in the cytosol. 4-amino-2-methyl-5-phosphomethylpyrimidine synthetase, encoded by UEA28336.1.
- 1,2-Diisotetradecanoyl-sn-glycerol + ATP <=> ADP + 1,2-diisotetradecanoyl-sn-glycerol 3-phosphate in the cytosol. isotetradecanoyl-Diacylglycerol kinase (EC 2.7.1.107), encoded by UEA28194.1.
- 1,2-diisotetradecanoyl-sn-glycerol 3-phosphate + CTP => PPi + H+ + CDP-1,2-diisotetradecanoylglycerol in the cytosol. isotetradecanoyl-phosphatidate cytidylyltransferase (EC 2.7.7.41), encoded by UEA29910.1.
- ATP + PPi + H+ <=> ADP + Triphosphate in the cytosol. polyphosphate kinase (EC 2.7.4.1), encoded by UEA30608.1 or UEA29798.1.
- AMP + Triphosphate <=> ADP + PPi in the cytosol. adenylate kinase (Inorganic triphosphate), encoded by UEA27993.1.
- Reduced-Flavoproteins + 2 Cbi(II) + 2 ATP <=> Oxidized-Flavoproteins + 3 H+ + 2 Triphosphate + 2 Adenosyl cobinamide in the cytosol. rxn42230_c0 (EC 2.5.1.17), encoded by UEA28374.1 or UEA28077.1.
- 1,2-Diacyl-sn-glycerol ditetradecanoyl + ATP => ADP + 1,2-ditetradecanoyl-sn-glycerol 3-phosphate in the cytosol. diacylglycerol kinase (n-C14:0) (EC 2.7.1.107), encoded by UEA28194.1.
- 2-Oxobutyrate + 2-Hydroxyethyl-ThPP <=> TPP + 2-Aceto-2-hydroxybutanoate in the cytosol. (S)-2-Aceto-2-hydroxybutanoate pyruvate-lyase (carboxylating) (EC 2.2.1.6), encoded by (UEA30580.1 or UEA29924.1) and (UEA28198.1 or UEA29696.1).
- 1,2-Diacyl-sn-glycerol dihexadec-9-enoyl + ATP => ADP + 1,2-dihexadec-9-enoyl-sn-glycerol 3-phosphate in the cytosol. diacylglycerol kinase (n-C16:1) (EC 2.7.1.107), encoded by UEA28194.1.
- 1,2-dihexadec-9-enoyl-sn-glycerol 3-phosphate + CTP => PPi + H+ + CDP-1,2-dihexadec-9-enoylglycerol in the cytosol. CDP-diacylglycerol synthetase (n-C16:1) (EC 2.7.7.41), encoded by UEA29910.1.
- Corrinoid + Acetyl-CoA + 2 H+ <=> Methylcorrinoid + CoA + CO in the cytosol. acetyl-CoA:corrinoid protein O-acetyltransferase (EC 2.3.1.169), encoded by UEA29962.1.
- 5-Hydroxyisourate + H2O => CO2 + H+ + (R)-Allantoin in the cytosol. rxn04132, no gene assigned.
- H2O + 5-Hydroxyisourate => Allantoin + CO2 + H+ in the cytosol. rxn04133, no gene assigned.
- NH3 + Glyoxalate => H2O + Iminoglycine in the cytosol. RXN-13329, no gene assigned.
- Succinylbenzoyl-CoA => CoA + 1-4-Dihydroxy-2-naphthoate in the cytosol. O-Succinylbenzoyl-CoA 1,4-dihydroxy-2-naphthoate-lyase (EC 4.1.3.36), no gene assigned.
- UDP-glucose + 1,2-Diacyl-sn-glycerol dioctadecanoyl => Monoglucosyl-1,2 distearoylglycerol + UDP in the cytosol. stearoyl-UDP-glucosyltransferase (monoglucosyl), no gene assigned.
- UDP-glucose + Monoglucosyl-1,2 distearoylglycerol => UDP + Diglucosyl-1,2 distearoylglycerol in the cytosol. stearoyl-UDP-glucosyltransferase (diglucosyl), no gene assigned.
- Diglucosyl-1,2 distearoylglycerol + 24 CDPglycerol => 24 CMP + 24 H+ + Stearoyllipoteichoic acid (n=24), linked, unsubstituted in the cytosol. stearoyl-lipoteichoic acid synthesis (n=24), linked, unsubstituted (EC 2.7.8.12), no gene assigned.
- 24 UDP-N-acetylglucosamine + Stearoyllipoteichoic acid (n=24), linked, unsubstituted => 24 UDP + Stearoyllipoteichoic acid (n=24), linked, N-acetyl-D-glucosamine in the cytosol. stearoyl-lipoteichoic acid synthesis (n=24), linked, N-acetylglucosamine substituted (EC 2.7.8.-), no gene assigned.
- 24 UDP-glucose + Stearoyllipoteichoic acid (n=24), linked, unsubstituted => 24 UDP + Stearoyllipoteichoic acid (n=24), linked, glucose substituted in the cytosol. stearoyl-lipoteichoic acid synthesis (n=24), linked, glucose substituted (EC 2.4.1.52), no gene assigned.
- H2O + Adenosine 3-5-bisphosphate => Phosphate + AMP in the cytosol. Adenosine 3',5'-bisphosphate 3'-phosphohydrolase (EC 3.1.3.7), no gene assigned.
- 45 CDPglycerol + N-Acetyl-beta-D-mannosaminyl-1,4-N-acetyl-D- glucosaminyldiphosphoundecaprenol => 45 CMP + 45 H+ + Prenol-45n teichoic acid in the cytosol. CDP-glycerol:poly(glycerophosphate) glycerophosphotransferase (EC 2.7.8.12), no gene assigned.
- 45 UDP-glucose + Prenol-45n teichoic acid => 45 UDP + Prenol-45n teichoic acid-glucose substituted in the cytosol. Poly(glycerol-phosphate) alpha-glucosyltransferase (EC 2.4.1.52), no gene assigned.
- H2O + (2R)-2-azaniumyl-4-{[(2R)-2-azaniumyl-2-carboxylatoethyl]sulfanyl}butanoate => L-Cysteine + L-Homoserine in the cytosol. CYSTATHIONASE-RXN, no gene assigned.
- H2O + AIR => 2 Formate + 4 H+ + 4-Amino-5-phosphomethyl-2-methylpyrimidine in the cytosol. 4-amino-2-methyl-5-phosphomethylpyrimidine synthetase, no gene assigned.
- Chlorophyll b + NADP => 7(1)-Hydroxychlorophyll a + NADPH + O2 in the cytosol. RXN-7678, no gene assigned.
- H2CO3 + Holo-[carboxylase] + ATP => Carboxybiotin-carboxyl-carrier protein + ADP + Phosphate + H+ in the cytosol. biotin-carboxyl-carrier-protein:carbon-dioxide ligase (ADP-forming) (EC 6.3.4.14), encoded by UEA29210.1 and (UEA29239.1 or UEA28764.1) and UEA29212.1.
- Acetyl-CoA + Carboxybiotin-carboxyl-carrier protein => Malonyl-CoA + Holo-[carboxylase] in the cytosol. Acetyl-CoA:carbon-dioxide ligase (ADP-forming) (EC 6.4.1.2), encoded by UEA30446.1 and (UEA29213.1 or UEA30446.1).